tarmodssss (hongzhonglu/AlphaGEM): Nicotinate and nicotinamide metabolism
Organism: Saccharomyces cerevisiae S288C
19 reactions and 15 genes.

reaction | equation | compartment | EC | gene rule | PMID
r_0076: 5'-nucleotidase (CMP) | CMP + H2O -> cytidine + phosphate | cytosol | 3.1.3.- | Q09893 | 11934891, 23670538
r_0078: 5'-nucleotidase (UMP) | H2O + UMP -> phosphate + uridine | cytosol | 3.1.3.- | Q09893 | 11934891, 23670538
r_0764: NAD diphosphatase | H2O + NAD -> AMP + 2 H+ + NMN | compartment p | 3.6.1.22 | Q9Y7J0 | -
r_0765: NAD kinase | ATP + NAD -> ADP + H+ + NADP(+) | cytosol | 2.7.1.23, 2.7.1.86 | O13863 | 15978040
r_0766: NAD kinase | ATP + NAD -> ADP + H+ + NADP(+) | mitochondrion | 2.7.1.23, 2.7.1.86 | O13863 or Q9UT98 | 15978040
r_0767: NAD nucleosidase nuclear | H2O + NAD -> ADP-ribose + H+ + nicotinamide | nucleus | 3.5.1.- | Q9UR39 or O94640 or Q9USN7 | 17482543
r_0769: NAD synthase | ATP + deamido-NAD(+) + H2O + L-glutamine <-> AMP + diphosphate + H+ + L-glutamate + NAD | nucleus | 6.3.5.1 | O74940 | 12771147
r_0771: NADH kinase | ATP + NADH -> ADP + H+ + NADPH | cytosol | 2.7.1.23, 2.7.1.86 | O13863 | 15978040
r_0772: NADH kinase mitochondrial | ATP + NADH -> ADP + H+ + NADPH | mitochondrion | 2.7.1.23, 2.7.1.86 | O13863 or Q9UT98 | 15978040
r_0775: NAPRtase | ATP + H+ + nicotinate + PRPP -> ADP + diphosphate + nicotinic acid D-ribonucleotide + phosphate | mitochondrion | 6.3.4.21 | Q9UTK3 | -
r_0784: nicotinamide-nucleotide adenylyltransferase | ATP + H+ + NMN -> diphosphate + NAD | nucleus | 2.7.7.1, 2.7.7.18 | Q9UT53 | 15078171
r_0943: purine-nucleoside phosphorylase | nicotinamide riboside + phosphate -> alpha-D-ribose 1-phosphate(2-) + H+ + nicotinamide | cytosol | 2.4.2.1, 2.4.2.28, 3.2.2.3 | Q9UTG1 | 17482543
r_0781: nicotinamidase | H2O + nicotinamide -> ammonium + nicotinate | cytosol | 3.5.1.19 | Q9USS0 | -
r_0774: NAPRtase | ATP + H+ + nicotinate + PRPP -> ADP + diphosphate + nicotinic acid D-ribonucleotide + phosphate | cytosol | 6.3.4.21 | Q9UTK3 | -
r_0785: nicotinate-nucleotide adenylyltransferase | ATP + H+ + nicotinic acid D-ribonucleotide -> deamido-NAD(+) + diphosphate | cytosol | 2.7.7.1, 2.7.7.18 | Q9UT53 | 15078171
r_0768: NAD synthase | ATP + deamido-NAD(+) + H2O + L-glutamine -> AMP + diphosphate + H+ + L-glutamate + NAD | cytosol | 6.3.5.1 | O74940 | 12771147
r_0782: nicotinamide N-methyltransferase | nicotinamide + S-adenosyl-L-methionine -> 1-methylnicotinamide + S-adenosyl-L-homocysteine | cytosol | 2.1.1.- | Q9UT28 | 12736687
r_0983: ribosylnicotinamide kinase | ATP + nicotinamide riboside -> ADP + H+ + NMN | cytosol | 2.7.1.173, 2.7.1.22 | Q9C0W1 | 15137942
r_0783: nicotinamide-nucleotide adenylyltransferase | ATP + H+ + NMN -> diphosphate + NAD | cytosol | 2.7.7.1, 2.7.7.18 | Q9P7T7 or Q9UT53 | 15078171